Pathway: Nitrogen cycle - Gimesia fumaroli
KEGG pathway gfm01310
Organism: Gimesia fumaroli (Prokaryotes > Bacteria > Planctomycetota > Gimesia)
Derived from the reference map by orthology, which does not show that the pathway is active here.
Class: Pathway map

This map is essentially the same as map00910 Nitrogen metabolism, but an emphasis here is how chemical compounds are transformed as a biogeochemical cycle and how different microorganisms are involved in specific transformation processes represented by KEGG module M numbers. They include: nitrogen fixation of converting atmospheric nitrogen to ammonia by diazotrophs, such as Rhizobium and Klebsiella, nitrification or oxidation of ammonia to nitrite and nitrate by denitrifying bacteria, such as Nitrosospira, denitrification or reduction of nitrate ultimately to molecular nitrogen by denitrifying bacteria, such as Pseudomonas, dissimilatory nitrate reduction from nitrate to ammonia by many bacteria including Enterobacteria, and annamox or anaerobic ammonium oxidation for conversion of nitrite and ammonium ion directly to molecular nitrogen by certain Planctomycetota. In the nitrogen cycle, eukaryotes are involved only in the energy-consuming assimilatory nitrate reduction. More details of organism groups responsible for each transformation step can be viewed from Taxonomy mapping.

Dissimilatory nitrate reduction, nitrate => ammonia (module M00530, partly present):
Step 1: Nitrate => Nitrite. Reaction R00798 or R09497 or R03071. No gene is listed for this step.
Step 2: Nitrite => Ammonia. Ammonia + 3 NAD+ + 2 H2O <=> Nitrite + 3 NADH + 3 H+ (R00787, EC 1.7.1.15). Catalysed by nitrite reductase (NADH) large subunit: nasD (Enr17x_30890). Alternatively: Ammonia + 2 H2O + 6 Ferricytochrome c <=> Nitrite + 6 Ferrocytochrome c + 6 H+ (R05712, EC 1.7.2.2). Catalysed by nitrite reductase (cytochrome c-552): nrfA (Enr17x_51460); cytochrome c nitrite reductase small subunit: nrfH (Enr17x_51470).

Further reactions:
Nitric oxide => Nitrous oxide. 2 Nitric oxide + 2 Ferrocytochrome c + 2 H+ <=> Nitrous oxide + 2 Ferricytochrome c + H2O (R00294, EC 1.7.2.5). Catalysed by nitric oxide reductase subunit B: norB (Enr17x_43410).
